One subsystem of 16bestgem Ectocarpus sp6 SP, a genome-scale metabolic model of Ectocarpus: 3 reactions and 6 genes.

reaction | equation | compartment | EC | gene rule | PMID
UTP:ammonia ligase(ADP-forming) | ATP + UTP + L-glutamine + H2O → 2 H+ + ADP + phosphate + CTP + L-glutamate | cytosol | - | (Ecto_sp6_S_contig78_16894_1) or (Ecto_sp6_S_contig7_15890_1) or (Ecto_sp6_S_contig2_5990_1) or (Ecto_sp6_S_contig74_16556_1) or (Ecto_sp6_S_contig7_15890_1 and Ecto_sp6_S_contig2_5990_1) | -
ATP diphosphohydrolase (phosphate-forming) | 2 H2O + CTP → 2 H+ + 2 phosphate + CMP | cytosol | - | (Ecto_sp6_S_contig24_7489_1) or (Ecto_sp6_S_contig25_7764_1) | -
UTP diphosphohydrolase | 2 H2O + UTP → 2 H+ + 2 phosphate + UMP | cytosol | - | (Ecto_sp6_S_contig24_7489_1) or (Ecto_sp6_S_contig25_7764_1) | -

Genes: Ecto_sp6_S_contig78_16894_1, Ecto_sp6_S_contig7_15890_1, Ecto_sp6_S_contig2_5990_1, Ecto_sp6_S_contig74_16556_1, Ecto_sp6_S_contig24_7489_1, Ecto_sp6_S_contig25_7764_1

Subsystem: UTP and CTP dephosphorylation II